Pathway: Carbon metabolism - Methanobacterium sp. MB1
KEGG pathway meth01200
Organism: Methanobacterium sp. MB1 (Prokaryotes > Archaea > Methanobacteriota > Methanobacterium)
Derived from the reference map by orthology, which does not show that the pathway is active here.
Class: Pathway map

Carbon metabolism is the most basic aspect of life. This map presents an overall view of central carbon metabolism, where the number of carbons is shown for each compound denoted by a circle, excluding a cofactor (CoA, CoM, THF, or THMPT) that is replaced by an asterisk. The map contains carbon utilization pathways of glycolysis (map00010), pentose phosphate pathway (map00030), and citrate cycle (map00020), and six known carbon fixation pathways (map00710 and map00720) as well as some pathways of methane metabolism (map00680). The six carbon fixation pathways are: (1) reductive pentose phosphate cycle (Calvin cycle) in plants and cyanobacteria that perform oxygenic photosynthesis, (2) reductive citrate cycle in photosynthetic green sulfur bacteria and some chemolithoautotrophs, (3) 3-hydroxypropionate bi-cycle in photosynthetic green nonsulfur bacteria, two variants of 4-hydroxybutyrate pathways in Crenarchaeota called (4) hydroxypropionate-hydroxybutyrate cycle and (5) dicarboxylate-hydroxybutyrate cycle, and (6) reductive acetyl-CoA pathway in methanogenic bacteria.

Methanogenesis, CO2 => methane (module M00567, complete in this genome)
1. CO2 <=> Formylmethanofuran. Formylmethanofuran + 2 Oxidized ferredoxin + H2O <=> Methanofuran + 2 Reduced ferredoxin + CO2 + 2 H+ (R03015, EC 1.2.7.12). Catalysed by formylmethanofuran dehydrogenase subunit A: fwdA (MBMB1_0114); formylmethanofuran dehydrogenase subunit B: fwdB (MBMB1_0113); formylmethanofuran dehydrogenase subunit C: fwdC (MBMB1_0115); formylmethanofuran dehydrogenase subunit D: MBMB1_0112; 4Fe-4S ferredoxin: MBMB1_0065; 4Fe-4S ferredoxin: fwdF1 (MBMB1_0110), fwdF3 (MBMB1_0143); 4Fe-4S ferredoxin: MBMB1_0111; formylmethanofuran dehydrogenase subunit E: MBMB1_0134, fwdE-3 (MBMB1_1993), fwdE-4 (MBMB1_1997).
2. Formylmethanofuran => 5-Formyl-5,6,7,8-tetrahydromethanopterin. Formylmethanofuran + 5,6,7,8-Tetrahydromethanopterin <=> Methanofuran + 5-Formyl-5,6,7,8-tetrahydromethanopterin (R03390, EC 2.3.1.101). Catalysed by formylmethanofuran--tetrahydromethanopterin N-formyltransferase: ehaS (MBMB1_1128), ftr (MBMB1_1832).
3. 5-Formyl-5,6,7,8-tetrahydromethanopterin <=> 5,10-Methenyltetrahydromethanopterin. 5,10-Methenyltetrahydromethanopterin + H2O <=> 5-Formyl-5,6,7,8-tetrahydromethanopterin + H+ (R03464, EC 3.5.4.27). Catalysed by methenyltetrahydromethanopterin cyclohydrolase: mch (MBMB1_0537).
4. 5,10-Methenyltetrahydromethanopterin => 5,10-Methylenetetrahydromethanopterin. 5,10-Methylenetetrahydromethanopterin + Coenzyme F420 + H+ <=> 5,10-Methenyltetrahydromethanopterin + Reduced coenzyme F420 (R04456, EC 1.5.98.1). Catalysed by methylenetetrahydromethanopterin dehydrogenase: mtd (MBMB1_0003).
5. 5,10-Methylenetetrahydromethanopterin => 5-Methyl-5,6,7,8-tetrahydromethanopterin. 5,10-Methylenetetrahydromethanopterin + Reduced coenzyme F420 <=> 5-Methyl-5,6,7,8-tetrahydromethanopterin + Coenzyme F420 (R04464, EC 1.5.98.2). Catalysed by 5,10-methylenetetrahydromethanopterin reductase: mer (MBMB1_1520).
6. 5-Methyl-5,6,7,8-tetrahydromethanopterin + Coenzyme M => 2-(Methylthio)ethanesulfonate. 5-Methyl-5,6,7,8-tetrahydromethanopterin + Coenzyme M + 2 Sodium cation(side 1) <=> 5,6,7,8-Tetrahydromethanopterin + 2-(Methylthio)ethanesulfonate + 2 Sodium cation(side 2) (R04347, EC 7.2.1.4). Catalysed by tetrahydromethanopterin S-methyltransferase subunit A: mtrA2 (MBMB1_0243), mtrA1 (MBMB1_1677); tetrahydromethanopterin S-methyltransferase subunit B: MBMB1_1678; tetrahydromethanopterin S-methyltransferase subunit C: mtrC (MBMB1_1679); tetrahydromethanopterin S-methyltransferase subunit D: mtrD (MBMB1_1680); tetrahydromethanopterin S-methyltransferase subunit E: mtrE (MBMB1_1681); tetrahydromethanopterin S-methyltransferase subunit F: mtrF (MBMB1_1676); tetrahydromethanopterin S-methyltransferase subunit G: MBMB1_1675; tetrahydromethanopterin S-methyltransferase subunit H: mtrH (MBMB1_1674).
7. 2-(Methylthio)ethanesulfonate + Coenzyme B => Methane + Coenzyme M 7-mercaptoheptanoylthreonine-phosphate heterodisulfide. Coenzyme B + 2-(Methylthio)ethanesulfonate <=> Coenzyme M 7-mercaptoheptanoylthreonine-phosphate heterodisulfide + Methane (R04541, EC 2.8.4.1). Catalysed by methyl-coenzyme M reductase alpha subunit: mcrA (MBMB1_1682), mrtA (MBMB1_1825); methyl-coenzyme M reductase beta subunit: mcrB (MBMB1_1686), mrtB (MBMB1_1822); methyl-coenzyme M reductase gamma subunit: mcrG (MBMB1_1683), mrtG (MBMB1_1824).
8. Coenzyme M 7-mercaptoheptanoylthreonine-phosphate heterodisulfide => Coenzyme B + Coenzyme M. Coenzyme B + Coenzyme M + 2 Oxidized ferredoxin <=> Coenzyme M 7-mercaptoheptanoylthreonine-phosphate heterodisulfide + 2 Reduced ferredoxin + 2 H+ (R11931, EC 1.8.7.3). Catalysed by heterodisulfide reductase subunit A2: hdrA (MBMB1_1958); heterodisulfide reductase subunit B2: hdrB (MBMB1_1274); heterodisulfide reductase subunit C2: MBMB1_1275; heterodisulfide reductase subunit A1: MBMB1_1157; heterodisulfide reductase subunit B1: MBMB1_1152; heterodisulfide reductase subunit C1: MBMB1_1151. Alternatively: Coenzyme M 7-mercaptoheptanoylthreonine-phosphate heterodisulfide + Dihydromethanophenazine <=> Coenzyme B + Coenzyme M + Methanophenazine (R04540, EC 1.8.98.1). Catalysed by heterodisulfide reductase subunit D: MBMB1_0927. Alternatively: Coenzyme B + Coenzyme M + 2 Coenzyme F420 + 2 Reduced ferredoxin + 2 H+ <=> Coenzyme M 7-mercaptoheptanoylthreonine-phosphate heterodisulfide + 2 Reduced coenzyme F420 + 2 Oxidized ferredoxin (R11928, EC 1.8.98.4). Catalysed by heterodisulfide reductase subunit A2: hdrA; heterodisulfide reductase subunit B2: hdrB; heterodisulfide reductase subunit C2: MBMB1_1275. Alternatively: Coenzyme B + Coenzyme M + 2 Reduced ferredoxin + 2 H+ <=> Coenzyme M 7-mercaptoheptanoylthreonine-phosphate heterodisulfide + 2 Oxidized ferredoxin + 2 Hydrogen (R11943, EC 1.8.98.5). Catalysed by heterodisulfide reductase subunit A2: hdrA; heterodisulfide reductase subunit B2: hdrB; heterodisulfide reductase subunit C2: MBMB1_1275; F420-non-reducing hydrogenase large subunit: mvhA1 (MBMB1_1340), mvhA3 (MBMB1_1661); F420-non-reducing hydrogenase iron-sulfur subunit: mvhD (MBMB1_1663); F420-non-reducing hydrogenase small subunit: MBMB1_1339, mvhG (MBMB1_1662). Alternatively: Coenzyme B + Coenzyme M + 2 Reduced ferredoxin + 2 CO2 + 2 H+ <=> Coenzyme M 7-mercaptoheptanoylthreonine-phosphate heterodisulfide + 2 Oxidized ferredoxin + 2 Formate (R11944, EC 1.8.98.6). Catalysed by formate dehydrogenase (coenzyme F420) beta subunit: fdhB (MBMB1_0103); heterodisulfide reductase subunit A2: hdrA; heterodisulfide reductase subunit B2: hdrB; heterodisulfide reductase subunit C2: MBMB1_1275; F420-non-reducing hydrogenase iron-sulfur subunit: mvhD; formate dehydrogenase (coenzyme F420) alpha subunit: fdhA (MBMB1_0104).

Methanogenesis, acetate => methane (module M00357, complete in this genome)
1. Acetate <=> Acetyl phosphate. Reaction R00315. No gene is listed for this step.
2. Acetyl phosphate <=> Acetyl-CoA. Reaction R00230. No gene is listed for this step.
Alternative to steps 1-2: Acetate => Acetyl-CoA. ATP + Acetate + CoA <=> AMP + Diphosphate + Acetyl-CoA (R00235, EC 6.2.1.1). Catalysed by acetyl-CoA synthetase: Acsm5 (MBMB1_0177), acsA1 (MBMB1_1056), acsA3 (MBMB1_2044).
3. Acetyl-CoA => 5-Methyl-5,6,7,8-tetrahydromethanopterin. Acetyl-CoA + 5,6,7,8-Tetrahydromethanopterin <=> CoA + 5-Methyl-5,6,7,8-tetrahydromethanopterin + CO (R09096). Catalysed by acetyl-CoA decarbonylase/synthase, CODH/ACS complex subunit beta: cdhC (MBMB1_1563); acetyl-CoA decarbonylase/synthase, CODH/ACS complex subunit delta: cdhD (MBMB1_1561); acetyl-CoA decarbonylase/synthase, CODH/ACS complex subunit gamma: cdhE (MBMB1_1560).
4. 5-Methyl-5,6,7,8-tetrahydromethanopterin + Coenzyme M => 2-(Methylthio)ethanesulfonate. Reaction R04347 (mtrA2, mtrA1, MBMB1_1678, mtrC, mtrD, mtrE, mtrF, MBMB1_1675, mtrH), as in step 6 of module M00567.
5. 2-(Methylthio)ethanesulfonate + Coenzyme B => Methane + Coenzyme M 7-mercaptoheptanoylthreonine-phosphate heterodisulfide. Reaction R04541 (mcrA, mrtA, mcrB, mrtB, mcrG, mrtG), as in step 7 of module M00567.
6. Coenzyme M 7-mercaptoheptanoylthreonine-phosphate heterodisulfide => Coenzyme B + Coenzyme M. Reaction R11931 (hdrA, hdrB, MBMB1_1275, MBMB1_1157, MBMB1_1152, MBMB1_1151), as in step 8 of module M00567. Alternatively: Reaction R04540 (MBMB1_0927), as in step 8 of module M00567. Alternatively: Reaction R11928 (hdrA, hdrB, MBMB1_1275), as in step 8 of module M00567. Alternatively: Reaction R11943 (hdrA, hdrB, MBMB1_1275, mvhA1, mvhA3, mvhD, MBMB1_1339, mvhG), as in step 8 of module M00567. Alternatively: Reaction R11944 (fdhB, hdrA, hdrB, MBMB1_1275, mvhD, fdhA), as in step 8 of module M00567.

Incomplete reductive citrate cycle, acetyl-CoA => oxoglutarate (module M00620, complete in this genome)
1. Acetyl-CoA <=> Pyruvate. 2 Reduced ferredoxin + Acetyl-CoA + CO2 + 2 H+ <=> 2 Oxidized ferredoxin + Pyruvate + CoA (R01196, EC 1.2.7.1, 1.2.7.11). Catalysed by pyruvate ferredoxin oxidoreductase alpha subunit: porA (MBMB1_1540); pyruvate ferredoxin oxidoreductase beta subunit: porB (MBMB1_1541); pyruvate ferredoxin oxidoreductase delta subunit: MBMB1_1539; pyruvate ferredoxin oxidoreductase gamma subunit: porC (MBMB1_1538); 2-oxoglutarate/2-oxoacid ferredoxin oxidoreductase subunit alpha: MBMB1_0181, korA (MBMB1_0215); 2-oxoglutarate/2-oxoacid ferredoxin oxidoreductase subunit beta: MBMB1_0182, korB (MBMB1_0216).
2. Pyruvate => Oxaloacetate. ATP + Pyruvate + HCO3- <=> ADP + Orthophosphate + Oxaloacetate (R00344, EC 6.4.1.1). Catalysed by pyruvate carboxylase subunit A: pycA (MBMB1_0764); pyruvate carboxylase subunit B: pycB (MBMB1_1635).
3. Oxaloacetate <=> (S)-Malate. (S)-Malate + NAD+ <=> Oxaloacetate + NADH + H+ (R00342, EC 1.1.1.37). Catalysed by malate dehydrogenase: mdh (MBMB1_1406).
4. (S)-Malate <=> Fumarate. (S)-Malate <=> Fumarate + H2O (R01082, EC 4.2.1.2). Catalysed by fumarate hydratase subunit alpha: MBMB1_1544, MBMB1_1594; fumarate hydratase subunit beta: MBMB1_1231, MBMB1_1646; fumarate hydratase, class II: fumC2 (MBMB1_1305).
5. Fumarate <=> Succinate. Fumarate + Coenzyme M + Coenzyme B <=> Succinate + Coenzyme M 7-mercaptoheptanoylthreonine-phosphate heterodisulfide (R10660, EC 1.3.4.1). Catalysed by fumarate reductase (CoM/CoB) subunit A: MBMB1_0037; fumarate reductase (CoM/CoB) subunit B: MBMB1_0259, MBMB1_1319.
6. Succinate <=> Succinyl-CoA. ATP + Succinate + CoA <=> ADP + Orthophosphate + Succinyl-CoA (R00405, EC 6.2.1.5). Catalysed by succinyl-CoA synthetase alpha subunit: sucD (MBMB1_1356); succinyl-CoA synthetase beta subunit: sucC (MBMB1_0218).
7. Succinyl-CoA <=> 2-Oxoglutarate. 2 Reduced ferredoxin + Succinyl-CoA + CO2 + 2 H+ <=> 2 Oxidized ferredoxin + 2-Oxoglutarate + CoA (R01197, EC 1.2.7.11, 1.2.7.3). Catalysed by 2-oxoglutarate/2-oxoacid ferredoxin oxidoreductase subunit alpha: MBMB1_0181, korA; 2-oxoglutarate/2-oxoacid ferredoxin oxidoreductase subunit beta: MBMB1_0182, korB; 2-oxoglutarate ferredoxin oxidoreductase subunit delta: MBMB1_0214; 2-oxoglutarate ferredoxin oxidoreductase subunit gamma: korC (MBMB1_0217).

Acetyl-CoA pathway, CO2 => acetyl-CoA (module M00422, complete in this genome)
1. CO2 <=> CO. CO + H2O + 2 Oxidized ferredoxin <=> CO2 + 2 Reduced ferredoxin + 2 H+ (R07157, EC 1.2.7.4). Catalysed by anaerobic carbon-monoxide dehydrogenase, CODH/ACS complex subunit alpha: cdhA (MBMB1_1565); anaerobic carbon-monoxide dehydrogenase, CODH/ACS complex subunit epsilon: cdhB (MBMB1_1564); anaerobic carbon-monoxide dehydrogenase iron sulfur subunit: MBMB1_1542, MBMB1_1543.
2. CO => Acetyl-CoA. Reaction R09096 (cdhC, cdhD, cdhE), as in step 3 of module M00357. Alternatively: Acetyl-CoA + Tetrahydrosarcinapterin <=> CoA + 5-Methyl-H4SPT + CO (R10219). Catalysed by acetyl-CoA decarbonylase/synthase, CODH/ACS complex subunit beta: cdhC; acetyl-CoA decarbonylase/synthase, CODH/ACS complex subunit delta: cdhD; acetyl-CoA decarbonylase/synthase, CODH/ACS complex subunit gamma: cdhE.

Pentose phosphate pathway, archaea, fructose-6P => ribose-5P (module M00580, complete in this genome)
1. D-Fructose 6-phosphate <=> D-arabino-Hex-3-ulose 6-phosphate. D-arabino-Hex-3-ulose 6-phosphate <=> D-Fructose 6-phosphate (R05339, EC 5.3.1.27). Catalysed by 6-phospho-3-hexuloisomerase: MBMB1_0100, MBMB1_1368.
2. D-arabino-Hex-3-ulose 6-phosphate <=> D-Ribulose 5-phosphate. D-Ribulose 5-phosphate + Formaldehyde <=> D-arabino-Hex-3-ulose 6-phosphate (R05338, EC 4.1.2.43). Catalysed by 3-hexulose-6-phosphate synthase: MBMB1_0388; bifunctional enzyme Fae/Hps: fae-hps (MBMB1_0009).
3. D-Ribulose 5-phosphate <=> D-Ribose 5-phosphate. D-Ribose 5-phosphate <=> D-Ribulose 5-phosphate (R01056, EC 5.3.1.6). Catalysed by ribose 5-phosphate isomerase A: rpiA (MBMB1_0894).

Cysteine biosynthesis, serine => cysteine (module M00021, complete in this genome)
1. L-Serine => O-Acetyl-L-serine. L-Serine + Acetyl-CoA <=> O-Acetyl-L-serine + CoA (R00586, EC 2.3.1.30). Catalysed by serine O-acetyltransferase: cysE (MBMB1_1165).
2. O-Acetyl-L-serine + Hydrogen sulfide => L-Cysteine. O-Acetyl-L-serine + Hydrogen sulfide <=> L-Cysteine + Acetate (R00897, EC 2.5.1.47). Catalysed by cysteine synthase: cysK1 (MBMB1_1164).

Reductive citrate cycle (Arnon-Buchanan cycle) (module M00173, partly present)
1. Acetyl-CoA <=> Pyruvate. Reaction R01196 (porA, porB, MBMB1_1539, porC, MBMB1_0181, korA, MBMB1_0182, korB), as in step 1 of module M00620.
2. Pyruvate => Phosphoenolpyruvate. ATP + Pyruvate + H2O <=> AMP + Phosphoenolpyruvate + Orthophosphate (R00199, EC 2.7.9.2). Catalysed by pyruvate, water dikinase: ppsA (MBMB1_1648).
3. Phosphoenolpyruvate => Oxaloacetate. Reaction R00345. No gene is listed for this step.
Alternative to steps 2-3: Pyruvate => Oxaloacetate. Reaction R00344 (pycA, pycB), as in step 2 of module M00620.
4. Oxaloacetate <=> (S)-Malate. Reaction R00342 (mdh), as in step 3 of module M00620.
5. (S)-Malate <=> Fumarate. Reaction R01082 (MBMB1_1544, MBMB1_1594, MBMB1_1231, MBMB1_1646, fumC2), as in step 4 of module M00620.
6. Fumarate <=> Succinate. Quinone + Succinate <=> Hydroquinone + Fumarate (R02164, EC 1.3.5.1). Catalysed by succinate dehydrogenase flavoprotein subunit: sdhA (MBMB1_1306); succinate dehydrogenase iron-sulfur subunit: MBMB1_1307.
7. Succinate <=> Succinyl-CoA. Reaction R00405 (sucD, sucC), as in step 6 of module M00620.
8. Succinyl-CoA <=> 2-Oxoglutarate. Reaction R01197 (MBMB1_0181, korA, MBMB1_0182, korB, MBMB1_0214, korC), as in step 7 of module M00620.
9. 2-Oxoglutarate <=> Isocitrate. Reaction R00267. No gene is listed for this step.
10. Isocitrate => cis-Aconitate. Reaction R01900. No gene is listed for this step.
11. cis-Aconitate => Citrate. Reaction R01325. No gene is listed for this step.
12. Citrate => (3S)-Citryl-CoA. Reaction R01322. No gene is listed for this step.
13. (3S)-Citryl-CoA => Oxaloacetate + Acetyl-CoA. Reaction R00354. No gene is listed for this step.

Glycolysis (Embden-Meyerhof pathway), glucose => pyruvate (module M00001, partly present)
1. alpha-D-Glucose => alpha-D-Glucose 6-phosphate. Reaction R01786 or R02189 or R09085. No gene is listed for this step.
2. alpha-D-Glucose 6-phosphate <=> D-Fructose 6-phosphate. Reaction R13199. No gene is listed for this step.
3. D-Fructose 6-phosphate => D-Fructose 1,6-bisphosphate. Reaction R00756 or R05805. No gene is listed for this step.
4. D-Fructose 1,6-bisphosphate <=> Glycerone phosphate + D-Glyceraldehyde 3-phosphate (R01068, EC 4.1.2.13). Catalysed by fructose 1,6-bisphosphate aldolase/phosphatase: MBMB1_1403; fructose-bisphosphate aldolase / 2-amino-3,7-dideoxy-D-threo-hept-6-ulosonate synthase: MBMB1_1070.
5. Glycerone phosphate <=> D-Glyceraldehyde 3-phosphate. D-Glyceraldehyde 3-phosphate <=> Glycerone phosphate (R01015, EC 5.3.1.1). Catalysed by triosephosphate isomerase (TIM): tpiA (MBMB1_0223).
6. D-Glyceraldehyde 3-phosphate <=> 3-Phospho-D-glyceroyl phosphate. D-Glyceraldehyde 3-phosphate + Orthophosphate + NAD+ <=> 3-Phospho-D-glyceroyl phosphate + NADH + H+ (R01061, EC 1.2.1.59). Catalysed by glyceraldehyde-3-phosphate dehydrogenase (NAD(P)+) (phosphorylating): gap (MBMB1_0326). Alternatively: D-Glyceraldehyde 3-phosphate + Orthophosphate + NADP+ <=> 3-Phospho-D-glyceroyl phosphate + NADPH + H+ (R01063, EC 1.2.1.59). Catalysed by glyceraldehyde-3-phosphate dehydrogenase (NAD(P)+) (phosphorylating): gap.
7. 3-Phospho-D-glyceroyl phosphate <=> 3-Phospho-D-glycerate. ATP + 3-Phospho-D-glycerate <=> ADP + 3-Phospho-D-glyceroyl phosphate (R01512, EC 2.7.2.3). Catalysed by phosphoglycerate kinase: pgk (MBMB1_0224).
8. 3-Phospho-D-glycerate <=> 2-Phospho-D-glycerate. 2-Phospho-D-glycerate <=> 3-Phospho-D-glycerate (R01518, EC 5.4.2.12). Catalysed by 2,3-bisphosphoglycerate-independent phosphoglycerate mutase: apgM1 (MBMB1_0408), apgM2 (MBMB1_1171).
9. 2-Phospho-D-glycerate <=> Phosphoenolpyruvate. 2-Phospho-D-glycerate <=> Phosphoenolpyruvate + H2O (R00658, EC 4.2.1.11). Catalysed by enolase 1/2/3: eno (MBMB1_0807).
10. Phosphoenolpyruvate => Pyruvate. Reaction R00200. No gene is listed for this step.

Serine biosynthesis, glycerate-3P => serine (module M00020, partly present)
1. 3-Phospho-D-glycerate => 3-Phosphonooxypyruvate. 3-Phospho-D-glycerate + NAD+ <=> 3-Phosphonooxypyruvate + NADH + H+ (R01513, EC 1.1.1.95). Catalysed by D-3-phosphoglycerate dehydrogenase / 2-oxoglutarate reductase: serA (MBMB1_1587).
2. 3-Phosphonooxypyruvate => O-Phospho-L-serine. Reaction R04173. No gene is listed for this step.
3. O-Phospho-L-serine => L-Serine. O-Phospho-L-serine + H2O <=> L-Serine + Orthophosphate (R00582, EC 3.1.3.3). Catalysed by phosphoserine phosphatase: MBMB1_0294.

Further reactions
Acetoacetyl-CoA <=> Acetyl-CoA. 2 Acetyl-CoA <=> CoA + Acetoacetyl-CoA (R00238, EC 2.3.1.9). Catalysed by acetyl-CoA C-acetyltransferase: MBMB1_0743.
D-Fructose 1,6-bisphosphate => D-Fructose 6-phosphate. D-Fructose 1,6-bisphosphate + H2O <=> D-Fructose 6-phosphate + Orthophosphate (R00762, EC 3.1.3.11). Catalysed by fructose 1,6-bisphosphate aldolase/phosphatase: MBMB1_1403.
Glycine => L-Serine. 5,10-Methylenetetrahydrofolate + Glycine + H2O <=> Tetrahydrofolate + L-Serine (R00945, EC 2.1.2.1). Catalysed by glycine hydroxymethyltransferase: glyA (MBMB1_1959).
Glycine => Ammonia. Glycine + Tetrahydrofolate + NAD+ <=> 5,10-Methylenetetrahydrofolate + Ammonia + CO2 + NADH + H+ (R01221, EC 1.4.1.27). Catalysed by dihydrolipoyl dehydrogenase: MBMB1_0277.
5-Methyltetrahydrofolate + CO => Acetyl-CoA + Tetrahydrofolate. Tetrahydrofolate + Acetyl-CoA <=> 5-Methyltetrahydrofolate + CoA + CO (R10243, EC 2.1.1.258, 2.3.1.169). Catalysed by acetyl-CoA decarbonylase/synthase, CODH/ACS complex subunit delta: cdhD; acetyl-CoA decarbonylase/synthase, CODH/ACS complex subunit gamma: cdhE.
Dihydrolipoylprotein => Lipoylprotein. Dihydrolipoylprotein + NAD+ <=> Lipoylprotein + NADH + H+ (R03815, EC 1.8.1.4). Catalysed by dihydrolipoyl dehydrogenase: MBMB1_0277.
D-Ribose 5-phosphate <=> 5-Phospho-alpha-D-ribose 1-diphosphate. ATP + D-Ribose 5-phosphate <=> AMP + 5-Phospho-alpha-D-ribose 1-diphosphate (R01049, EC 2.7.6.1). Catalysed by ribose-phosphate pyrophosphokinase: prs (MBMB1_0525).
Pyruvate => Acetyl-CoA. Pyruvate + CoA + NAD+ <=> Acetyl-CoA + CO2 + NADH + H+ (R00209, EC 1.2.1.104). Catalysed by dihydrolipoyl dehydrogenase: MBMB1_0277.
2-Oxoglutarate => Succinyl-CoA. 2-Oxoglutarate + CoA + NAD+ <=> Succinyl-CoA + CO2 + NADH + H+ (R08549, EC 1.2.1.105). Catalysed by dihydrolipoyl dehydrogenase: MBMB1_0277.
Formylmethanofuran => Formate. Formylmethanofuran + H2O <=> Formate + Methanofuran (R08060, EC 1.2.7.12). Catalysed by formylmethanofuran dehydrogenase subunit A: fwdA; formylmethanofuran dehydrogenase subunit B: fwdB; formylmethanofuran dehydrogenase subunit C: fwdC; formylmethanofuran dehydrogenase subunit D: MBMB1_0112; 4Fe-4S ferredoxin: MBMB1_0065; 4Fe-4S ferredoxin: fwdF1, fwdF3; 4Fe-4S ferredoxin: MBMB1_0111; formylmethanofuran dehydrogenase subunit E: MBMB1_0134, fwdE-3, fwdE-4.
Formate => CO2. Formate + Coenzyme F420 <=> CO2 + Reduced coenzyme F420 (R10797, EC 1.17.98.3). Catalysed by formate dehydrogenase (coenzyme F420) beta subunit: fdhB; formate dehydrogenase (coenzyme F420) alpha subunit: fdhA.
Links Coenzyme M + 5-Methyl-H4SPT and 2-(Methylthio)ethanesulfonate + Tetrahydrosarcinapterin. 5-Methyl-H4SPT + Coenzyme M + 2 Sodium cation(side 1) <=> Tetrahydrosarcinapterin + 2-(Methylthio)ethanesulfonate + 2 Sodium cation(side 2) (R12291, EC 7.2.1.4). Catalysed by tetrahydromethanopterin S-methyltransferase subunit A: mtrA2, mtrA1; tetrahydromethanopterin S-methyltransferase subunit B: MBMB1_1678; tetrahydromethanopterin S-methyltransferase subunit C: mtrC; tetrahydromethanopterin S-methyltransferase subunit D: mtrD; tetrahydromethanopterin S-methyltransferase subunit E: mtrE; tetrahydromethanopterin S-methyltransferase subunit F: mtrF; tetrahydromethanopterin S-methyltransferase subunit G: MBMB1_1675; tetrahydromethanopterin S-methyltransferase subunit H: mtrH.
Formaldehyde => 5,10-Methylenetetrahydromethanopterin. 5,6,7,8-Tetrahydromethanopterin + Formaldehyde <=> 5,10-Methylenetetrahydromethanopterin + H2O (R08058, EC 4.2.1.147). Catalysed by 5,6,7,8-tetrahydromethanopterin hydro-lyase: MBMB1_1667; bifunctional enzyme Fae/Hps: fae-hps.

Modules complete in this genome
Cysteine biosynthesis, serine => cysteine (M00021)
Methanogenesis, acetate => methane (M00357)
PRPP biosynthesis, ribose-5P => PRPP (M00005)
Incomplete reductive citrate cycle, acetyl-CoA => oxoglutarate (M00620)
Acetyl-CoA pathway, CO2 => acetyl-CoA (M00422)
Methanogenesis, CO2 => methane (M00567)
Pentose phosphate pathway, archaea, fructose-6P => ribose-5P (M00580)
Pyruvate oxidation, pyruvate => acetyl-CoA (M00307)
